Purine catabolism in Salmonella enterica subsp enterica serovar Schwarzengrund str SL480
Subsystem of AGORA2 Salmonella enterica subsp enterica serovar Schwarzengrund str SL480, a genome-scale metabolic model of Salmonella enterica subsp enterica serovar Schwarzengrund str SL480, version 2.01. It holds 14 reactions and 19 genes.

reaction | equation | compartment | EC | gene rule | PMID
5AIZCDC: 5aizc decarboxylase | 5-amino-1-(5-phospho-D-ribosyl)imidazole-4-carboxylate + proton -> 5-amino-1-(5-phospho-D-ribosyl)imidazole + Carbon dioxide | cytosol | 4.1.1.21 | (SESB_RS19555 and SESB_RS19550) or SESB_RS19550 or SESB_RS19555 | -
5HISAH: 5-Hydroxyisourate amidohydrolase | 5-Hydroxyisourate + Water <-> 5-Hydroxy-2-oxo-4-ureido-2,5-dihydro-1H-imidazole-5-carboxylate + proton | cytosol | - | WP_000459952.1 or SESB_RS11630 or WP_000126586.1 | -
ADA: Adenosine Deaminase | Adenosine + Water + proton -> Inosine + Ammonium | cytosol | 3.5.4.4 | WP_000565564.1 or SESB_RS04290 | -
PUNP5: Purine-Nucleoside Phosphorylase (Inosine) | Inosine + hydrogenphosphate <-> Hypoxanthine + alpha-D-Ribose 1-phosphate | cytosol | 2.4.2.1, 2.4.2.15 | SESB_RS00745 or SESB_RS19015 or (WP_000224864.1 or WP_001119754.1) | -
PUNP6: Purine-Nucleoside Phosphorylase (Deoxyinosine) | Deoxyinosine + hydrogenphosphate <-> 2-Deoxy-D-ribose 1-phosphate + Hypoxanthine | cytosol | 2.4.2.1, 2.4.2.4 | SESB_RS00745 or SESB_RS19015 or (WP_000224864.1 or WP_001119754.1) | -
PUNP2: Purine-Nucleoside Phosphorylase (Deoxyadenosine) | 2-deoxyadenosine + hydrogenphosphate <-> 2-Deoxy-D-ribose 1-phosphate + Adenine | cytosol | 2.4.2.1 | SESB_RS00745 or SESB_RS19015 or (WP_000224864.1 or WP_001119754.1) | -
PUNP4: Purine-Nucleoside Phosphorylase (Deoxyguanosine) | Deoxyguanosine + hydrogenphosphate <-> 2-Deoxy-D-ribose 1-phosphate + Guanine | cytosol | 2.4.2.1, 2.4.2.4 | SESB_RS00745 or SESB_RS19015 or (WP_000224864.1 or WP_001119754.1) | -
GUAD: Guanine Deaminase | Guanine + Water + proton -> Ammonium + Xanthine | cytosol | 3.5.4.3 | SESB_RS04290 or WP_000565564.1 | -
XPPTr: Xanthine phosphoribosyltransferase, reversible | Diphosphate + Xanthosine 5-phosphate <-> 5-Phospho-alpha-D-ribose 1-diphosphate + Xanthine | cytosol | 2.4.2.22, 2.4.2.8 | SESB_RS01735 or SESB_RS17490 or WP_001292018.1 | -
PUNP3: Purine-Nucleoside Phosphorylase (Guanosine) | Guanosine + hydrogenphosphate <-> Guanine + alpha-D-Ribose 1-phosphate | cytosol | 2.4.2.1, 2.4.2.15 | SESB_RS00745 or SESB_RS19015 or (WP_001119754.1 or WP_000224864.1) | -
PNSDOPRT: Purine nucleoside:orthophosphate ribosyltransferase | Nebularine + hydrogenphosphate <-> Purine + alpha-D-Ribose 1-phosphate | cytosol | - | WP_000224864.1 or WP_001119754.1 | -
ADNUC: adenosine hydrolase | Adenosine + Water -> Adenine + D-ribose | cytosol | 3.2.2.8 | SESB_RS01145 | -
ALLTAH: Allantoate amidinohydrolase | allantoate + Water <-> (-)-Ureidoglycolate + Urea | cytosol | 3.5.3.4 | WP_000195685.1 | -
NTD11: 5-Nucleotidase (IMP) | Water + IMP -> Inosine + hydrogenphosphate | cytosol | 3.1.3.5, 3.1.3.99 | SESB_RS19450 or SESB_RS13805 or SESB_RS01050 | -